Cardiolipin Biosynthesis CL(i-12:0/a-13:0/i-19:0/i-14:0)[rac] (SMP0589348)

Organism: Rattus norvegicus
Category: Metabolite Pathway / Metabolic
Propagated by homology from SMP0357265

Description:
Cardiolipin (CL) is an important component of the inner mitochondrial membrane where it constitutes about 20% of the total lipid composition. It is essential for the optimal function of numerous enzymes that are involved in mitochondrial energy metabolism (Wikipedia). Cardiolipin biosynthesis occurs mainly in the mitochondria, but there also exists an alternative synthesis route for CDP-diacylglycerol that takes place in the endoplasmic reticulum. This second route may supplement this pathway. All membrane-localized enzymes are coloured dark green in the image. First, dihydroxyacetone phosphate (or glycerone phosphate) from glycolysis is used by the cytosolic enzyme glycerol-3-phosphate dehydrogenase [NAD(+)] to synthesize sn-glycerol 3-phosphate. Second, the mitochondrial outer membrane enzyme glycerol-3-phosphate acyltransferase esterifies an acyl-group to the sn-1 position of sn-glycerol 3-phosphate to form 1-acyl-sn-glycerol 3-phosphate (lysophosphatidic acid or LPA). Third, the enzyme 1-acyl-sn-glycerol-3-phosphate acyltransferase converts LPA into phosphatidic acid (PA or 1,2-diacyl-sn-glycerol 3-phosphate) by esterifying an acyl-group to the sn-2 position of the glycerol backbone. PA is then transferred to the inner mitochondrial membrane to continue cardiolipin synthesis. Fourth, magnesium-dependent phosphatidate cytidylyltransferase catalyzes the conversion of PA into CDP-diacylglycerol. Fifth, CDP-diacylglycerol--glycerol-3-phosphate 3-phosphatidyltransferase synthesizes phosphatidylglycerophosphate (PGP). Sixth, phosphatidylglycerophosphatase and protein-tyrosine phosphatase dephosphorylates PGP to form phosphatidylglycerol (PG). Last, cardiolipin synthase catalyzes the synthesis of cardiolipin by transferring a phosphatidyl group from a second CDP-diacylglycerol to PG. It requires a divalent metal cation cofactor.

References:
PMID 15057822, PMID 22673903, PMID 15489334, PMID 15632090